Pathway: Glycolysis / Gluconeogenesis - Acetobacter pasteurianus IFO 3283-26
KEGG pathway apx00010
Organism: Acetobacter pasteurianus IFO 3283-26 (Prokaryotes > Bacteria > Alphaproteobacteria > Acetobacter)
Genes are placed on KEGG's reference pathway by orthology. The organism may not use every step.
Class: Metabolism > Carbohydrate metabolism

Glycolysis is the process of converting glucose into pyruvate and generating small amounts of ATP (energy) and NADH (reducing power). It is a central pathway that produces important precursor metabolites: six-carbon compounds of glucose-6P and fructose-6P and three-carbon compounds of glycerone-P, glyceraldehyde-3P, glycerate-3P, phosphoenolpyruvate, and pyruvate. Acetyl-CoA, another important precursor metabolite, is produced by oxidative decarboxylation of pyruvate. When the enzyme genes of this pathway are examined in completely sequenced genomes, the reaction steps of three-carbon compounds from glycerone-P to pyruvate form a conserved core module, which is found in almost all organisms and which sometimes contains operon structures in bacterial genomes. Gluconeogenesis is a synthesis pathway of glucose from noncarbohydrate precursors. It is essentially a reversal of glycolysis with minor variations of alternative paths.

[Glycolysis, core module involving three-carbon compounds (module M00002, complete in this genome)]
1. Glycerone phosphate <=> D-Glyceraldehyde 3-phosphate. D-Glyceraldehyde 3-phosphate <=> Glycerone phosphate (R01015, EC 5.3.1.1). Catalysed by triosephosphate isomerase (TIM): APA26_12250.
2. D-Glyceraldehyde 3-phosphate <=> 3-Phospho-D-glyceroyl phosphate. D-Glyceraldehyde 3-phosphate + Orthophosphate + NAD+ <=> 3-Phospho-D-glyceroyl phosphate + NADH + H+ (R01061, EC 1.2.1.12). Catalysed by glyceraldehyde 3-phosphate dehydrogenase (phosphorylating): APA26_00380.
3. 3-Phospho-D-glyceroyl phosphate <=> 3-Phospho-D-glycerate. ATP + 3-Phospho-D-glycerate <=> ADP + 3-Phospho-D-glyceroyl phosphate (R01512, EC 2.7.2.3). Catalysed by phosphoglycerate kinase: APA26_00370.
4. 3-Phospho-D-glycerate <=> 2-Phospho-D-glycerate. 2-Phospho-D-glycerate <=> 3-Phospho-D-glycerate (R01518, EC 5.4.2.12). Catalysed by 2,3-bisphosphoglycerate-independent phosphoglycerate mutase: APA26_09840.
5. 2-Phospho-D-glycerate <=> Phosphoenolpyruvate. 2-Phospho-D-glycerate <=> Phosphoenolpyruvate + H2O (R00658, EC 4.2.1.11). Catalysed by enolase 1/2/3: APA26_10980.
6. Phosphoenolpyruvate => Pyruvate. ATP + Pyruvate <=> ADP + Phosphoenolpyruvate (R00200, EC 2.7.1.40). Catalysed by pyruvate kinase: APA26_06160.

[Pyruvate oxidation, pyruvate => acetyl-CoA (module M00307, complete in this genome)]
1. Pyruvate + Thiamin diphosphate => 2-(alpha-Hydroxyethyl)thiamine diphosphate. Pyruvate + Thiamin diphosphate <=> 2-(alpha-Hydroxyethyl)thiamine diphosphate + CO2 (R00014, EC 1.2.4.1, 4.1.1.1). Catalysed by pyruvate dehydrogenase E1 component subunit alpha: APA26_12180; pyruvate dehydrogenase E1 component subunit beta: APA26_12170; pyruvate decarboxylase: APA26_23490.
2. 2-(alpha-Hydroxyethyl)thiamine diphosphate + Enzyme N6-(lipoyl)lysine <=> [Dihydrolipoyllysine-residue acetyltransferase] S-acetyldihydrolipoyllysine + Thiamin diphosphate (R03270, EC 1.2.4.1). Catalysed by pyruvate dehydrogenase E1 component subunit alpha: APA26_12180; pyruvate dehydrogenase E1 component subunit beta: APA26_12170.
3. [Dihydrolipoyllysine-residue acetyltransferase] S-acetyldihydrolipoyllysine <=> Acetyl-CoA + Enzyme N6-(dihydrolipoyl)lysine. Acetyl-CoA + Enzyme N6-(dihydrolipoyl)lysine <=> CoA + [Dihydrolipoyllysine-residue acetyltransferase] S-acetyldihydrolipoyllysine (R02569, EC 2.3.1.12). Catalysed by pyruvate dehydrogenase E2 component (dihydrolipoyllysine-residue acetyltransferase): APA26_05960, APA26_12160.
- Alternative to steps 1-3: Pyruvate => Acetyl-CoA. Pyruvate + CoA + NAD+ <=> Acetyl-CoA + CO2 + NADH + H+ (R00209, EC 1.2.1.104). Catalysed by pyruvate dehydrogenase E1 component subunit alpha: APA26_12180; pyruvate dehydrogenase E1 component subunit beta: APA26_12170; dihydrolipoyl dehydrogenase: APA26_07680, APA26_12150; pyruvate dehydrogenase E2 component (dihydrolipoyllysine-residue acetyltransferase): APA26_05960, APA26_12160. Alternatively: 2 Reduced ferredoxin + Acetyl-CoA + CO2 + 2 H+ <=> 2 Oxidized ferredoxin + Pyruvate + CoA (R01196, EC 1.2.7.1). Catalysed by pyruvate-ferredoxin/flavodoxin oxidoreductase: APA26_14730. Alternatively: Pyruvate + CoA + Oxidized flavodoxin <=> Acetyl-CoA + CO2 + Reduced flavodoxin (R10866, EC 1.2.8.1). Catalysed by pyruvate-ferredoxin/flavodoxin oxidoreductase: APA26_14730.
4. Enzyme N6-(dihydrolipoyl)lysine <=> Enzyme N6-(lipoyl)lysine. Enzyme N6-(dihydrolipoyl)lysine + NAD+ <=> Enzyme N6-(lipoyl)lysine + NADH + H+ (R07618, EC 1.8.1.4). Catalysed by dihydrolipoyl dehydrogenase: APA26_07680, APA26_12150.

[Glycolysis (Embden-Meyerhof pathway), glucose => pyruvate (module M00001, partly present)]
1. alpha-D-Glucose => alpha-D-Glucose 6-phosphate. Reaction R01786 or R02189 or R09085. No gene is listed for this step.
2. alpha-D-Glucose 6-phosphate <=> D-Fructose 6-phosphate (R13199, EC 5.3.1.9). Catalysed by transaldolase / glucose-6-phosphate isomerase: APA26_23120.
3. D-Fructose 6-phosphate => D-Fructose 1,6-bisphosphate. Reaction R00756 or R05805. No gene is listed for this step.
4. D-Fructose 1,6-bisphosphate <=> Glycerone phosphate + D-Glyceraldehyde 3-phosphate (R01068, EC 4.1.2.13). Catalysed by fructose-bisphosphate aldolase, class I: APA26_02600.
5. Glycerone phosphate <=> D-Glyceraldehyde 3-phosphate. Reaction R01015 (APA26_12250), as in step 1 of module M00002.
6. D-Glyceraldehyde 3-phosphate <=> 3-Phospho-D-glyceroyl phosphate. Reaction R01061 (APA26_00380), as in step 2 of module M00002.
7. 3-Phospho-D-glyceroyl phosphate <=> 3-Phospho-D-glycerate. Reaction R01512 (APA26_00370), as in step 3 of module M00002.
8. 3-Phospho-D-glycerate <=> 2-Phospho-D-glycerate. Reaction R01518 (APA26_09840), as in step 4 of module M00002.
9. 2-Phospho-D-glycerate <=> Phosphoenolpyruvate. Reaction R00658 (APA26_10980), as in step 5 of module M00002.
10. Phosphoenolpyruvate => Pyruvate. Reaction R00200 (APA26_06160), as in step 6 of module M00002.

[Further reactions]
- D-Fructose 1,6-bisphosphate => D-Fructose 6-phosphate. D-Fructose 1,6-bisphosphate + H2O <=> D-Fructose 6-phosphate + Orthophosphate (R00762, EC 3.1.3.11). Catalysed by fructose-1,6-bisphosphatase II / sedoheptulose-1,7-bisphosphatase: APA26_21350.
- alpha-D-Glucose 6-phosphate <=> beta-D-Glucose 6-phosphate (R02739, EC 5.3.1.9). Catalysed by transaldolase / glucose-6-phosphate isomerase: APA26_23120.
- alpha-D-Glucose 6-phosphate <=> beta-D-Fructose 6-phosphate (R02740, EC 5.3.1.9). Catalysed by transaldolase / glucose-6-phosphate isomerase: APA26_23120.
- Pyruvate <=> Phosphoenolpyruvate. ATP + Pyruvate + Orthophosphate <=> AMP + Phosphoenolpyruvate + Diphosphate (R00206, EC 2.7.9.1). Catalysed by pyruvate, orthophosphate dikinase: APA26_19100.
- Acetate => Acetyl-CoA. ATP + Acetate + CoA <=> AMP + Diphosphate + Acetyl-CoA (R00235, EC 6.2.1.1). Catalysed by acetyl-CoA synthetase: APA26_07080, APA26_03620.
- 2-(alpha-Hydroxyethyl)thiamine diphosphate => Acetaldehyde. Acetaldehyde + Thiamin diphosphate <=> 2-(alpha-Hydroxyethyl)thiamine diphosphate (R00755, EC 4.1.1.1). Catalysed by pyruvate decarboxylase: APA26_23490.
- Acetaldehyde <=> Acetate. Acetaldehyde + NAD+ + H2O <=> Acetate + NADH + H+ (R00710, EC 1.2.1.3). Catalysed by aldehyde dehydrogenase (NAD+): APA26_20430.
- Ethanol <=> Acetaldehyde. Ethanol + NADP+ <=> Acetaldehyde + NADPH + H+ (R00746, EC 1.1.1.2). Catalysed by alcohol dehydrogenase (NADP+): APA26_15620.
- Ethanol <=> Acetaldehyde. Ethanol + NAD+ <=> Acetaldehyde + NADH + H+ (R00754, EC 1.1.1.1). Catalysed by S-(hydroxymethyl)glutathione dehydrogenase / alcohol dehydrogenase: APA26_12700; alcohol dehydrogenase, propanol-preferring: APA26_00250, APA26_08590.
- D-Glucose 1-phosphate <=> alpha-D-Glucose 6-phosphate (R00959, EC 5.4.2.2). Catalysed by phosphoglucomutase: APA26_15810.
- Ethanol <=> Acetaldehyde. Ethanol + 2 Ferricytochrome c <=> 2 Ferrocytochrome c + Acetaldehyde + 2 H+ (R05198, EC 1.1.2.8). Catalysed by alcohol dehydrogenase (cytochrome c): APA26_22100.
- Ethanol => Acetaldehyde. Ethanol + Ubiquinone <=> Acetaldehyde + Ubiquinol (R09479, EC 1.1.5.5). Catalysed by alcohol dehydrogenase (quinone), dehydrogenase subunit: APA26_00870; alcohol dehydrogenase (quinone), cytochrome c subunit: APA26_00860.

[Compounds on the reference map, across all species]
Pyruvate; Acetyl-CoA; D-Glucose; Acetate; Oxaloacetate; Thiamin diphosphate; Phosphoenolpyruvate; Acetaldehyde; D-Fructose 6-phosphate; D-Glucose 1-phosphate; Glycerone phosphate; D-Glyceraldehyde 3-phosphate; (S)-Lactate; 3-Phospho-D-glycerate; beta-D-Glucose; 3-Phospho-D-glyceroyl phosphate; alpha-D-Glucose; D-Fructose 1,6-bisphosphate; Ethanol; 2-Phospho-D-glycerate; alpha-D-Glucose 6-phosphate; 2,3-Bisphospho-D-glycerate; beta-D-Glucose 6-phosphate; Salicin; 2-(alpha-Hydroxyethyl)thiamine diphosphate; Arbutin; Arbutin 6-phosphate; Salicin 6-phosphate; Enzyme N6-(lipoyl)lysine; Enzyme N6-(dihydrolipoyl)lysine; [Dihydrolipoyllysine-residue acetyltransferase] S-acetyldihydrolipoyllysine

[Modules complete in this genome]
- Glycolysis, core module involving three-carbon compounds (M00002)
- Pyruvate oxidation, pyruvate => acetyl-CoA (M00307)

[Related pathways]
- Citrate cycle (TCA cycle); Pentose phosphate pathway; Starch and sucrose metabolism; Pyruvate metabolism; Propanoate metabolism; Carbon fixation by Calvin cycle
